# Methane metabolism - Sphingomonas sp. NIC1
KEGG pathway snj00680
Organism: Sphingomonas sp. NIC1 (Prokaryotes > Bacteria > Alphaproteobacteria > Sphingomonas)
The steps and any description are KEGG's general ones. This genome's genes are matched to them by orthology.
Class: Metabolism > Energy metabolism

Serine biosynthesis, glycerate-3P => serine (module M00020, complete in this genome):
(1) 3-Phospho-D-glycerate => 3-Phosphonooxypyruvate. 3-Phospho-D-glycerate + NAD+ <=> 3-Phosphonooxypyruvate + NADH + H+ (R01513, EC 1.1.1.95). Catalysed by D-3-phosphoglycerate dehydrogenase / 2-oxoglutarate reductase: A7E77_04825.
(2) 3-Phosphonooxypyruvate => O-Phospho-L-serine. O-Phospho-L-serine + 2-Oxoglutarate <=> 3-Phosphonooxypyruvate + L-Glutamate (R04173, EC 2.6.1.52). Catalysed by phosphoserine aminotransferase: A7E77_04830.
(3) O-Phospho-L-serine => L-Serine. O-Phospho-L-serine + H2O <=> L-Serine + Orthophosphate (R00582, EC 3.1.3.3). Catalysed by phosphoserine phosphatase: A7E77_13185.

Further reactions:
  Glycine => L-Serine. 5,10-Methylenetetrahydrofolate + Glycine + H2O <=> Tetrahydrofolate + L-Serine (R00945, EC 2.1.2.1). Catalysed by glycine hydroxymethyltransferase: glyA (A7E77_00800), glyA (A7E77_08615).
  2-Phospho-D-glycerate <=> Phosphoenolpyruvate. 2-Phospho-D-glycerate <=> Phosphoenolpyruvate + H2O (R00658, EC 4.2.1.11). Catalysed by enolase 1/2/3: A7E77_11800.
  Phosphoenolpyruvate => Oxaloacetate. Orthophosphate + Oxaloacetate <=> H2O + Phosphoenolpyruvate + CO2 (R00345, EC 4.1.1.31). Catalysed by phosphoenolpyruvate carboxylase: A7E77_06995.
  Oxaloacetate => (S)-Malate. (S)-Malate + NAD+ <=> Oxaloacetate + NADH + H+ (R00342, EC 1.1.1.37). Catalysed by malate dehydrogenase: A7E77_14565.
  Acetate <=> Acetyl-CoA. ATP + Acetate + CoA <=> AMP + Diphosphate + Acetyl-CoA (R00235, EC 6.2.1.1). Catalysed by acetyl-CoA synthetase: A7E77_00910, A7E77_15000.
  (2R)-3-Sulfolactate => 3-Sulfopyruvate. (2R)-3-Sulfolactate + NAD+ <=> 3-Sulfopyruvate + NADH + H+ (R07136, EC 1.1.1.37). Catalysed by malate dehydrogenase: A7E77_14565.
  Glycerone phosphate <=> D-Fructose 1,6-bisphosphate. D-Fructose 1,6-bisphosphate <=> Glycerone phosphate + D-Glyceraldehyde 3-phosphate (R01068, EC 4.1.2.13). Catalysed by fructose-bisphosphate aldolase, class I: A7E77_01200.
  D-Fructose 1,6-bisphosphate => D-Fructose 6-phosphate. D-Fructose 1,6-bisphosphate + H2O <=> D-Fructose 6-phosphate + Orthophosphate (R00762, EC 3.1.3.11). Catalysed by fructose-1,6-bisphosphatase II / sedoheptulose-1,7-bisphosphatase: A7E77_09660.
  L-Serine => 5,10-Methylenetetrahydromethanopterin. L-Serine + 5,6,7,8-Tetrahydromethanopterin <=> 5,10-Methylenetetrahydromethanopterin + Glycine + H2O (R09099, EC 2.1.2.1). Catalysed by glycine hydroxymethyltransferase: glyA.
  2-Phospho-D-glycerate <=> 3-Phospho-D-glycerate (R01518, EC 5.4.2.11). Catalysed by 2,3-bisphosphoglycerate-dependent phosphoglycerate mutase: gpmA (A7E77_06685).
  S-(Hydroxymethyl)glutathione => S-Formylglutathione. S-(Hydroxymethyl)glutathione + NAD+ <=> S-Formylglutathione + NADH + H+ (R06983, EC 1.1.1.284). Catalysed by S-(hydroxymethyl)glutathione dehydrogenase / alcohol dehydrogenase: A7E77_01325, A7E77_01665.
  S-Formylglutathione => Formate. S-Formylglutathione + H2O <=> Formate + Glutathione (R00527, EC 3.1.2.12). Catalysed by S-formylglutathione hydrolase: A7E77_01680.
  Dimethylamine => Methylamine. Dimethylamine + H2O + Electron-transferring flavoprotein <=> Methylamine + Formaldehyde + Reduced electron-transferring flavoprotein (R01588, EC 1.5.8.1). Catalysed by dimethylamine/trimethylamine dehydrogenase: A7E77_04570.
  Trimethylamine => Dimethylamine. Trimethylamine + H2O + Electron-transferring flavoprotein <=> Dimethylamine + Formaldehyde + Reduced electron-transferring flavoprotein (R02511, EC 1.5.8.2). Catalysed by dimethylamine/trimethylamine dehydrogenase: A7E77_04570.

Modules complete in this genome:
  Serine biosynthesis, glycerate-3P => serine (M00020)
